# Cardiolipin Biosynthesis CL(12:0/14:1(11Z)/18:1(9Z)/26:1(11Z)) (PW006521)

Organism: Saccharomyces cerevisiae S288C
Source: YMDB

## Reactions of these enzymes among the pathway's metabolites
1. PA(12:0/14:1(11Z)) + Hydrogen Ion + Cytidine triphosphate => Pyrophosphate + CDP-DG(12:0/14:1(11Z)); enzyme: Phosphatidate cytidylyltransferase (CDS1), Phosphatidate cytidylyltransferase, mitochondrial (TAM41)
2. CDP-DG(12:0/14:1(11Z)) + Glycerol 3-phosphate => PGP(16:0/16:0) + Hydrogen Ion + Cytidine monophosphate; enzyme: CDP-diacylglycerol--glycerol-3-phosphate 3-phosphatidyltransferase (PGS1)
3. PGP(16:0/16:0) + water => phosphate + PG(16:0/16:0); enzyme: Phosphatidylglycerophosphatase GEP4, mitochondrial (GEP4)
4. PG(16:0/16:0) + CDP-DG(18:1(9Z)/26:1(11Z)) => Cytidine monophosphate + Hydrogen Ion + CL(12:0/14:1(11Z)/18:1(9Z)/26:1(11Z)); enzyme: Cardiolipin synthase (CRD1)
5. CL(12:0/14:1(11Z)/18:1(9Z)/26:1(11Z)) => 1-MLCL(0:0/16:0/16:0/16:0); enzyme: Cld1p (N1P9W4)
6. 2-MLCL(16:0/16:0/16:0/0:0) => CL(12:0/14:1(11Z)/18:1(9Z)/26:1(11Z)); enzyme: Taz1p (N1NWI7)

## Proteins
Probable 1-acyl-sn-glycerol-3-phosphate acyltransferase (SLC1, YDL052C, P33333); Glycerol-3-phosphate O-acyltransferase 1 (GPT1, YBL011W, P32784); Glycerol-3-phosphate O-acyltransferase 2 (GPT2, YKR067W, P36148); Lysophospholipid acyltransferase (ALE1, YOR175C, Q08548); CDP-diacylglycerol--glycerol-3-phosphate 3-phosphatidyltransferase (PGS1, YCL004W, P25578); Phosphatidate cytidylyltransferase (CDS1, YBR029C, P38221); Cardiolipin synthase (CRD1, YDL142C, Q07560); Lipase 5 (TGL5, YOR081C, Q12043); Lipase 4 (TGL4, YKR089C, P36165); Phosphatidylglycerophosphatase GEP4, mitochondrial (GEP4, YHR100C, P38812); Taz1p (N1NWI7); Cld1p (N1P9W4); Mitochondrial distribution and morphology protein 35 (MDM35, YKL053C-A, O60200); Mitochondrial distribution and morphology protein 10 (MDM10, YAL010C, P18409); Maintenance of mitochondrial morphology protein 1 (MMM1, YLL006W, P41800); Mitochondrial distribution and morphology protein 34 (MDM34, YGL219C, P53083); Phosphatidate cytidylyltransferase, mitochondrial (TAM41, YGR046W, P53230); Protein UPS1, mitochondrial (UPS1, YLR193C, Q05776); Lysophosphatidic acid:oleoyl-CoA acyltransferase 1 (LOA1, YPR139C, Q06508); Mitochondrial distribution and morphology protein 12 (MDM12, YOL009C, Q92328)

## Metabolites
Coenzyme A; Glycerol 3-phosphate; Pyrophosphate; LPA(16:0/0:0); Cytidine triphosphate; Palmityl-CoA; Dihydroxyacetone phosphate; Cytidine monophosphate; NADPH; NADP; hexadec-2-enoyl-CoA; palmitoyl-CoA; hydron; water; phosphate; PA(16:0/16:1(9Z)); CL(12:0/14:1(11Z)/18:1(9Z)/26:1(11Z)); 1-MLCL(0:0/16:0/16:0/16:0); 2-MLCL(16:0/16:0/16:0/0:0); CDP-DG(12:0/14:1(11Z)); CDP-DG(18:1(9Z)/26:1(11Z)); PA(12:0/14:1(11Z)); PGP(16:0/16:0); PG(16:0/16:0); Glycerone phosphate